KBase model GCF_000172635.2: Purine metabolism
Organism: Alteromonas macleodii ATCC 27126
52 reactions and 41 genes.
The model file names no subsystems; reactions are grouped by the subsystem or pathway that their identifiers have in BiGG, VMH, KEGG or MetaCyc, so a group may be only a fragment of its pathway.

1. ATP:AMP phosphotransferase, EC 2.7.4.3
   ATP + AMP + H+ <-> 2 ADP  (cytosol)
   Genes: MASE_RS12140

2. 1-(5-Phospho-D-ribosyl)-5-amino-4-imidazolecarboxylate carboxy-lyase, EC 4.1.1.21
   H+ + 5'-Phosphoribosyl-4-carboxy-5-aminoimidazole -> CO2 + AIR  (cytosol)
   Genes: (MASE_RS02065 and MASE_RS02060) or MASE_RS02065 or MASE_RS02060

3. 2-(Formamido)-N1-(5-phosphoribosyl)acetamidine cyclo-ligase (ADP-forming), EC 6.3.3.1
   ATP + 5'-Phosphoribosylformylglycinamidine <-> ADP + Phosphate + H+ + AIR  (cytosol)
   Genes: MASE_RS10260

4. 2'-Deoxyguanosine 5'-monophosphate phosphohydrolase, EC 3.1.3.5
   H2O + dGMP -> Phosphate + Deoxyguanosine  (cytosol)
   Genes: MASE_RS02790

5. rxn04457
   5-Hydroxy-2-oxo-4-ureido-2,5-dihydro-1H-imidazole-5-carboxylate -> CO2 + (R)-Allantoin  (cytosol)

6. 5-phosphoribosylamine:diphosphate phospho-alpha-D-ribosyltransferase (glutamate-amidating), EC 2.4.2.14
   H2O + L-Glutamine + PRPP -> PPi + L-Glutamate + H+ + 5-Phosphoribosylamine  (cytosol)
   Genes: MASE_RS11620

7. 5-Phospho-D-ribosylamine:glycine ligase (ADP-forming), EC 6.3.4.13
   ATP + Glycine + 5-Phosphoribosylamine -> ADP + Phosphate + H+ + GAR  (cytosol)
   Genes: MASE_RS18840

8. 10-Formyltetrahydrofolate:5'-phosphoribosylglycinamide formyltransferase, EC 2.1.2.2
   10-Formyltetrahydrofolate + GAR <-> H+ + Tetrahydrofolate + N-Formyl-GAR  (cytosol)
   Genes: MASE_RS10265

9. 10-Formyltetrahydrofolate:5'-phosphoribosyl-5-amino-4-imidazolecarboxamide formyltransferase, EC 2.1.2.3
   10-Formyltetrahydrofolate + AICAR <-> Tetrahydrofolate + FAICAR  (cytosol)
   Genes: MASE_RS18830

10. IMP 1,2-hydrolase (decyclizing), EC 2.1.2.3, 3.5.4.10
   H2O + IMP <-> FAICAR  (cytosol)
   Genes: MASE_RS18830

11. 5'-Phosphoribosylformylglycinamide:L-glutamine amido-ligase (ADP-forming), EC 6.3.5.3
   H2O + ATP + L-Glutamine + N-Formyl-GAR -> ADP + Phosphate + L-Glutamate + H+ + 5'-Phosphoribosylformylglycinamidine  (cytosol)
   Genes: MASE_RS04510

12. ATP:GDP phosphotransferase, EC 2.7.4.6
   ATP + GDP <-> ADP + GTP  (cytosol)
   Genes: MASE_RS12830

13. Adenosine 5'-monophosphate phosphohydrolase, EC 3.1.3.5
   H2O + AMP -> Phosphate + Adenosine  (cytosol)
   Genes: MASE_RS02790

14. Adenosine ribohydrolase, EC 3.2.2.1, 3.2.2.7, 3.2.2.8
   H2O + Adenosine <-> D-Ribose + Adenine  (cytosol)
   Genes: MASE_RS13900

15. Xanthosine ribohydrolase, EC 3.2.2.1, 3.2.2.8
   H2O + Xanthosine <-> D-Ribose + XAN  (cytosol)
   Genes: MASE_RS13900

16. Inosine ribohydrolase, EC 3.2.2.1, 3.2.2.2, 3.2.2.8
   H2O + Inosine <-> D-Ribose + HYXN  (cytosol)
   Genes: MASE_RS13900

17. Guanosine ribohydrolase, EC 3.2.2.1, 3.2.2.8
   H2O + Guanosine <-> D-Ribose + Guanine  (cytosol)
   Genes: MASE_RS13900

18. GMP:diphosphate 5-phospho-alpha-D-ribosyltransferase, EC 2.4.2.22, 2.4.2.7, 2.4.2.8
   PRPP + Guanine -> PPi + H+ + GMP  (cytosol)
   Genes: MASE_RS07515

19. Guanosine 5'-monophosphate phosphohydrolase, EC 3.1.3.5
   H2O + GMP -> Phosphate + Guanosine  (cytosol)
   Genes: MASE_RS02790

20. ATP:GMP phosphotransferase, EC 2.7.4.8
   ATP + H+ + GMP <-> ADP + GDP  (cytosol)
   Genes: MASE_RS00515

21. Guanine aminohydrolase, EC 3.5.4.3
   H2O + H+ + Guanine -> NH3 + XAN  (cytosol)
   Genes: MASE_RS07130

22. hypoxanthine:NAD+ oxidoreductase, EC 1.17.1.4
   H2O + NAD + HYXN <-> NADH + H+ + XAN  (cytosol)
   Genes: MASE_RS13510 or MASE_RS07150 or MASE_RS07155 or MASE_RS07155

23. xanthine:NAD+ oxidoreductase, EC 1.1.1.204, 1.17.1.4
   H2O + NAD + XAN -> NADH + H+ + Urate  (cytosol)
   Genes: MASE_RS13510 or (MASE_RS07150 and MASE_RS07155)

24. XMP:pyrophosphate phosphoribosyltransferase, EC 2.4.2.22, 2.4.2.8
   PRPP + XAN -> PPi + H+ + XMP  (cytosol)
   Genes: MASE_RS07515

25. Xanthosine 5'-phosphate phosphohydrolase, EC 3.1.3.5
   H2O + XMP -> Phosphate + Xanthosine  (cytosol)
   Genes: MASE_RS02790

26. IMP:NAD+ oxidoreductase, EC 1.1.1.205
   H2O + NAD + IMP <-> NADH + H+ + XMP  (cytosol)
   Genes: MASE_RS12765

27. Xanthosine-5'-phosphate:ammonia ligase (AMP-forming), EC 6.3.4.1, 6.3.5.2
   ATP + NH3 + XMP -> PPi + AMP + 3 H+ + GMP  (cytosol)

28. IMP:diphosphate phospho-D-ribosyltransferase, EC 2.4.2.8
   PRPP + HYXN -> PPi + H+ + IMP  (cytosol)
   Genes: MASE_RS07515

29. IMP:L-aspartate ligase (GDP-forming), EC 6.3.4.4
   GTP + L-Aspartate + IMP -> Phosphate + GDP + 2 H+ + Adenylosuccinate  (cytosol)
   Genes: MASE_RS02120

30. N6-(1,2-dicarboxyethyl)AMP AMP-lyase (fumarate-forming), EC 4.3.2.2
   Adenylosuccinate <-> AMP + Fumarate  (cytosol)
   Genes: MASE_RS08490

31. 1-(5'-Phosphoribosyl)-5-amino-4-(N-succinocarboxamide)-imidazole AMP-lyase, EC 4.3.2.2
   SAICAR <-> H+ + Fumarate + AICAR  (cytosol)
   Genes: MASE_RS08490

32. Inosine 5'-monophosphate phosphohydrolase, EC 3.1.3.5, 3.1.3.99
   H2O + IMP -> Phosphate + Inosine  (cytosol)
   Genes: MASE_RS02790

33. AMP:diphosphate phospho-D-ribosyltransferase, EC 2.4.2.7, 2.4.2.8
   PRPP + Adenine -> PPi + AMP + H+  (cytosol)
   Genes: MASE_RS12180

34. Adenosine aminohydrolase, EC 3.5.4.4
   H2O + H+ + Adenosine -> NH3 + Inosine  (cytosol)
   Genes: MASE_RS14600 and MASE_RS07180 and MASE_RS13635 and MASE_RS07220

35. P1,P4-bis(5'-adenosyl)-tetraphosphate nucleotidebisphosphohydrolase, EC 3.6.1.41
   H2O + AppppA -> 2 ADP  (cytosol)
   Genes: MASE_RS03135

36. ATP:(d)GMP phosphotransferase, EC 2.7.4.12, 2.7.4.8
   ATP + H+ + dGMP <-> ADP + dGDP  (cytosol)
   Genes: MASE_RS00515

37. ATP:dGDP phosphotransferase, EC 2.7.4.6
   ATP + dGDP <-> ADP + dGTP  (cytosol)
   Genes: MASE_RS12830

38. 1-(5-Phosphoribosyl)-5-amino-4-carboxyimidazole:L-aspartate ligase (ADP-forming), EC 6.3.2.6
   ATP + L-Aspartate + 5'-Phosphoribosyl-4-carboxy-5-aminoimidazole -> ADP + Phosphate + H+ + SAICAR  (cytosol)
   Genes: MASE_RS10190

39. ATP:IDP phosphotransferase, EC 2.7.4.6
   ATP + IDP <-> ADP + ITP  (cytosol)
   Genes: MASE_RS12830

40. ADPribose ribophosphohydrolase, EC 3.6.1.-, 3.6.1.13, 3.6.1.21
   H2O + ADPribose -> AMP + 2 H+ + ribose-5-phosphate  (cytosol)
   Genes: MASE_RS02620 and MASE_RS06680

41. 2'-Deoxyadenosine 5'-diphosphate:oxidized-thioredoxin 2'-oxidoreductase, EC 1.17.4.1
   ADP + trdrd -> H2O + dADP + trdox  (cytosol)
   Genes: MASE_RS10145 or MASE_RS10140

42. ATP:dAMP phosphotransferase, EC 2.7.4.11, 2.7.4.3
   ATP + H+ + dAMP <-> ADP + dADP  (cytosol)
   Genes: MASE_RS12140

43. ATP:dADP phosphotransferase, EC 2.7.4.6
   ATP + dADP <-> ADP + dATP  (cytosol)
   Genes: MASE_RS12830

44. ATP:sulfate adenylyltransferase, EC 2.7.7.4
   ATP + Sulfate <-> PPi + APS  (cytosol)
   Genes: MASE_RS05705 or MASE_RS05690

45. ATP:adenylylsulfate 3'-phosphotransferase, EC 2.7.1.25
   ATP + APS <-> ADP + 3-phosphoadenylylsulfate + H+  (cytosol)
   Genes: MASE_RS05700

46. ATP:GTP 3'-diphosphotransferase, EC 2.7.6.5
   ATP + GTP <-> AMP + 2 H+ + Guanosine 5'-triphosphate,3'-diphosphate  (cytosol)
   Genes: MASE_RS03215 or MASE_RS00525

47. Guanosine 3'-diphosphate 5'-triphosphate 5'-phosphohydrolase, EC 3.6.1.11, 3.6.1.40
   H2O + Guanosine 5'-triphosphate,3'-diphosphate -> Phosphate + H+ + Guanosine 3',5'-bis(diphosphate)  (cytosol)
   Genes: MASE_RS02025

48. guanosine-3',5'-bis(diphosphate) 3'-diphosphohydrolase, EC 3.1.7.2
   H2O + Guanosine 3',5'-bis(diphosphate) -> PPi + GDP  (cytosol)
   Genes: MASE_RS00525

49. ATP diphosphate-lyase (cyclizing; 3',5'-cyclic-AMP-forming), EC 4.6.1.1
   ATP -> PPi + H+ + cAMP  (cytosol)
   Genes: (MASE_RS13470 and MASE_RS01580 and MASE_RS02475) or (MASE_RS13470 and MASE_RS01580 and MASE_RS02475)

50. 2'-Deoxyadenosine 5'-monophosphate phosphohydrolase, EC 3.1.3.5
   H2O + dAMP -> Phosphate + Deoxyadenosine  (cytosol)
   Genes: MASE_RS02790

51. Deoxyadenosine aminohydrolase, EC 3.5.4.4
   H2O + H+ + Deoxyadenosine -> NH3 + Deoxyinosine  (cytosol)
   Genes: MASE_RS14600 and MASE_RS07180 and MASE_RS13635 and MASE_RS07220

52. 2'-Deoxyguanosine 5'-diphosphate:oxidized-thioredoxin 2'-oxidoreductase, EC 1.17.4.1
   GDP + trdrd -> H2O + dGDP + trdox  (cytosol)
   Genes: MASE_RS10145 or MASE_RS10140

Genes: MASE_RS07515, MASE_RS08490, MASE_RS13510, MASE_RS07150, MASE_RS07155, MASE_RS05700, MASE_RS00525, MASE_RS12140, MASE_RS02790, MASE_RS02065, MASE_RS02060, MASE_RS02025, MASE_RS13900, MASE_RS12180, MASE_RS11620, MASE_RS12830, MASE_RS02120, MASE_RS03135, MASE_RS00515, MASE_RS10190, MASE_RS18830, MASE_RS02620, MASE_RS06680, MASE_RS18840, MASE_RS10145, MASE_RS10140, MASE_RS05705, MASE_RS05690, MASE_RS03215, MASE_RS13470, MASE_RS01580, MASE_RS02475, MASE_RS10260, MASE_RS12765, MASE_RS04510, MASE_RS07130, MASE_RS10265, MASE_RS14600, MASE_RS07180, MASE_RS13635, MASE_RS07220